Tryptophan metabolism in Bacteroides sp. 1_1_14
Subsystem of AGORA 1.03 Bacteroides sp. 1_1_14, a genome-scale metabolic model of Bacteroides sp. 1_1_14. It holds 10 reactions and 10 genes.

reaction | equation | compartment | EC | gene rule | PMID
anthranilate synthase | chorismate + L-glutamine → anthranilate + L-glutamate(1-) + H+ + pyruvate | cytosol | 4.1.3.27 | 469585.3.peg.4159 and 469585.3.peg.4160 | -
anthranilate phosphoribosyltransferase | anthranilate + 5-Phospho-alpha-D-ribose 1-diphosphate → Diphosphate + N-(5-Phospho-D-ribosyl)anthranilate | cytosol | 2.4.2.18 | 469585.3.peg.4158 | -
phosphoribosylanthranilate isomerase | N-(5-Phospho-D-ribosyl)anthranilate ⇌ 1-(2-Carboxyphenylamino)-1-deoxy-D-ribulose 5-phosphate | cytosol | 5.3.1.24 | 469585.3.peg.4156 | -
indole-3-glycerol-phosphate synthase | 1-(2-Carboxyphenylamino)-1-deoxy-D-ribulose 5-phosphate + H+ → C-(3-Indolyl)-glycerol 3-phosphate + CO2 + H2O | cytosol | 4.1.1.48 | 469585.3.peg.4157 | -
tryptophan synthase (indoleglycerol phosphate) | C-(3-Indolyl)-glycerol 3-phosphate + L-serine → Glyceraldehyde 3-phosphate + H2O + L-tryptophan | cytosol | 4.2.1.20 | 469585.3.peg.1342 or (469585.3.peg.4155 and 469585.3.peg.4161) | -
Tryptophanase (L-tryptophan) irreversible | H2O + L-tryptophan → Indole + Ammonium + pyruvate | cytosol | - | 469585.3.peg.3390 | -
tryptophan synthase (indole) | Indole + L-serine → H2O + L-tryptophan | cytosol | 4.2.1.122, 4.2.1.20 | 469585.3.peg.1342 or (469585.3.peg.4155 and 469585.3.peg.4161) | -
tryptophan transaminase | 2-Oxoglutarate + L-tryptophan ⇌ L-glutamate(1-) + Indolepyruvate | cytosol | 2.6.1.27 | 469585.3.peg.843 | -
tryptophan synthase (indoleglycerol phosphate) | C-(3-Indolyl)-glycerol 3-phosphate → Glyceraldehyde 3-phosphate + Indole | cytosol | 4.1.2.8, 4.2.1.20 | 469585.3.peg.1342 or (469585.3.peg.4155 and 469585.3.peg.4161) | -
anthranilate synthase 2 | chorismate + Ammonium → anthranilate + H2O + H+ + pyruvate | cytosol | 4.1.3.27 | 469585.3.peg.4159 and 469585.3.peg.4160 | -

Genes: 469585.3.peg.4158, 469585.3.peg.4159, 469585.3.peg.4160, 469585.3.peg.4157, 469585.3.peg.4156, 469585.3.peg.3390, 469585.3.peg.1342, 469585.3.peg.4155, 469585.3.peg.4161, 469585.3.peg.843